AGORA2 Fusobacterium ulcerans ATCC 49185: genome-scale metabolic model of Fusobacterium ulcerans ATCC 49185 (version 2.01)
AGORA2 reconstructs the metabolism of human-associated microbes: drafts from KBase/ModelSEED refined with the DEMETER pipeline (Heinken et al. 2023, PMID 36658342).

The model has 1396 reactions, 1276 metabolites and 697 genes. Metabolites by compartment: cytosol 970, extracellular space 153, periplasm 153.

Subsystems (reactions, genes):
- Transport, periplasmatic: 318, 0
- Glycerophospholipid metabolism: 180, 22
- Exchange/demand reaction: 172, 112
- Fatty acid synthesis: 101, 11
- Nucleotide interconversion: 50, 24
- Lipopolysaccharide biosynthesis: 30, 22
- Vitamin B12 metabolism: 29, 27
- Glycolysis/gluconeogenesis: 27, 31
- Folate metabolism: 22, 13
- Lysine metabolism: 19, 26
- Pyruvate metabolism: 19, 27
- Cell wall biosynthesis: 19, 20
- Butanoate metabolism: 18, 6
- Peptide metabolism: 18, 5
- Biotin metabolism: 17, 8
- Glycine, serine, alanine, and threonine metabolism: 16, 23
- NAD metabolism: 16, 16
- Pyrimidine catabolism: 16, 10
- Pentose phosphate pathway: 14, 16
- Aminosugar metabolism: 13, 17
- Citric acid cycle: 13, 5
- Terpenoid backbone biosynthesis: 13, 10
- Arginine and proline metabolism: 12, 25
- Vitamin B2 metabolism: 12, 9
- Phenylalanine metabolism: 12, 18
- Pyrimidine synthesis: 12, 21
- Valine, leucine, and isoleucine metabolism: 11, 11
- Purine synthesis: 11, 10
- Methionine and cysteine metabolism: 11, 15
- Alanine and aspartate metabolism: 10, 21
- Thiamine metabolism: 10, 13
- Purine catabolism: 9, 5
- Glutamate metabolism: 9, 11
- Fatty acid oxidation: 9, 6
- CoA synthesis: 9, 7
- Starch and sucrose metabolism: 9, 7
- Vitamin B6 metabolism: 8, 12
- Drug metabolism: 8, 5
- Galactose metabolism: 7, 10
- Tyrosine metabolism: 6, 12
- Pentose and glucuronate interconversions: 6, 10
- Fructose and mannose metabolism: 6, 8
- Reactions with no subsystem: 5, 2
- Heme synthesis: 5, 5
- Histidine metabolism: 5, 6
- Propanoate metabolism: 4, 5
- Glutathione metabolism: 4, 9
- Nucleotide salvage pathway: 4, 3
- Glyoxylate and dicarboxylate metabolism: 4, 3
- Cholesterol metabolism: 3, 2
- Ascorbate and aldarate metabolism: 3, 3
- Bile acid metabolism: 3, 0
- Tryptophan metabolism: 2, 4
- Ubiquinone and other terpenoid-quinone biosynthesis: 2, 2
- Sulfur metabolism: 2, 2
- Nucleotide sugar metabolism: 2, 3
- Urea cycle: 2, 1
- tRNA Charging: 2, 2
- Biosynthesis of siderophore group nonribosomal peptides: 2, 3
- Nitrogen metabolism: 2, 3
- Aminobenzoate degradation: 1, 1
- Phosphonate and phosphinate metabolism: 1, 1
- Methane metabolism: 1, 3
- Tetrahydrobiopterin metabolism: 1, 1
- Miscellaneous: 1, 0
- Inositol phosphate metabolism: 1, 1
- Naphthalene degradation: 1, 2
- Aminophosphonate metabolism: 1, 1
- Oxidative phosphorylation: 1, 1
- Selenoamino acid metabolism: 1, 1
- ROS detoxification: 1, 2
- Others: 1, 1
- Unassigned: 1, 1

Biomass reaction biomass525: 0.0078094 acyl carrier protein + 0.092476 Peptidoglycan polymer (n subunits) + 0.50006 L-alanine + 0.0078094 S-Adenosyl-L-methionine + 0.28827 L-arginine + 0.23468 L-asparagine + 0.23468 L-aspartate + 40.1701 ATP + 0.0078094 calcium(2+) + 0.0078094 Chloride + 0.0078094 Coenzyme A + 0.0078094 Co2+ + 0.025039 core oligosaccharide lipid A + 0.12988 CTP + 0.0078094 Cu2+ + 0.08898 L-cysteine + 0.011747 dATP + 0.011747 dCTP + 0.011747 dGTP + DNA replication + 0.011747 dTTP + 0.0078094 Flavin adenine dinucleotide oxidized + 0.0078094 Fe2+ + 0.0078094 Fe3+ + 0.25601 L-glutamine + 0.25601 L-glutamate + 0.5958 Glycine + 0.2091 GTP + 34.7965 Water + 0.092623 L-histidine + 0.28255 L-isoleucine + 0.0078094 potassium + 0.02504 KDO(2)-lipid IV(A) with laurate + 0.43866 L-leucine + 0.33355 L-lysine + 0.14934 L-methionine + 0.0078094 magnesium + 0.0078094 Mn2+ + 0.0078094 Nicotinamide adenine dinucleotide + 0.0078094 Nicotinamide adenine dinucleotide phosphate + 0.18056 L-phenylalanine + 0.21543 L-proline + Protein biosynthesis + 0.0078094 Pyridoxal 5-phosphate + 0.0078094 Riboflavin + RNA transcription + 0.2097 L-serine + 0.0078094 sulfate + 0.24665 L-threonine + 0.055157 L-tryptophan + 0.13425 L-tyrosine + 0.092476 Undecaprenyl diphosphate + 0.14027 UTP + 0.4116 L-valine + 0.0078094 Zinc => 0.092476 Peptidoglycan polymer (n-1 subunits) + 40 ADP + 0.0078094 apoprotein + Produced biomass + 40 proton + 39.9922 hydrogenphosphate + 0.6024 Diphosphate